A KEGG organism pathway
Organism: Staphylococcus aureus subsp. aureus USA300_TCH1516 (CA-MRSA) (Prokaryotes > Bacteria > Bacilli > Staphylococcus)
The steps and any description are KEGG's general ones. This genome's genes are matched to them by orthology.

## Reaction sequence 1
(1) GTP => 2,5-Diamino-6-(5-phospho-D-ribosylamino)pyrimidin-4(3H)-one. GTP + 4 H2O <=> Formate + 2,5-Diamino-6-(5-phospho-D-ribosylamino)pyrimidin-4(3H)-one + 2 Orthophosphate (R00425, EC 3.5.4.25). Catalysed by 3,4-dihydroxy 2-butanone 4-phosphate synthase / GTP cyclohydrolase II: ribA (USA300HOU_1758).
(2) 2,5-Diamino-6-(5-phospho-D-ribosylamino)pyrimidin-4(3H)-one => 5-Amino-6-(5'-phosphoribosylamino)uracil. 2,5-Diamino-6-(5-phospho-D-ribosylamino)pyrimidin-4(3H)-one + H2O <=> 5-Amino-6-(5'-phosphoribosylamino)uracil + Ammonia (R03459, EC 3.5.4.26). Catalysed by diaminohydroxyphosphoribosylaminopyrimidine deaminase / 5-amino-6-(5-phosphoribosylamino)uracil reductase: ribD (USA300HOU_1760).
(3) 5-Amino-6-(5'-phosphoribosylamino)uracil => 5-Amino-6-(5'-phospho-D-ribitylamino)uracil. 5-Amino-6-(5'-phospho-D-ribitylamino)uracil + NADP+ <=> 5-Amino-6-(5'-phosphoribosylamino)uracil + NADPH + H+ (R03458, EC 1.1.1.193). Catalysed by diaminohydroxyphosphoribosylaminopyrimidine deaminase / 5-amino-6-(5-phosphoribosylamino)uracil reductase: ribD.
(4) 5-Amino-6-(5'-phospho-D-ribitylamino)uracil => 5-Amino-6-(1-D-ribitylamino)uracil. 5-Amino-6-(5'-phospho-D-ribitylamino)uracil + H2O <=> 5-Amino-6-(1-D-ribitylamino)uracil + Orthophosphate (R07280, EC 3.1.3.104). Catalysed by 5-amino-6-(5-phospho-D-ribitylamino)uracil phosphatase: USA300HOU_0930.
(5) New starting compound: D-Ribulose 5-phosphate => L-3,4-Dihydroxybutan-2-one 4-phosphate. D-Ribulose 5-phosphate <=> L-3,4-Dihydroxybutan-2-one 4-phosphate + Formate (R07281, EC 4.1.99.12). Catalysed by 3,4-dihydroxy 2-butanone 4-phosphate synthase / GTP cyclohydrolase II: ribA.
(6) 5-Amino-6-(1-D-ribitylamino)uracil + L-3,4-Dihydroxybutan-2-one 4-phosphate => 6,7-Dimethyl-8-(D-ribityl)lumazine. 5-Amino-6-(1-D-ribitylamino)uracil + L-3,4-Dihydroxybutan-2-one 4-phosphate <=> 6,7-Dimethyl-8-(D-ribityl)lumazine + 2 H2O + Orthophosphate (R04457, EC 2.5.1.78). Catalysed by 6,7-dimethyl-8-ribityllumazine synthase: ribH (USA300HOU_1757).
(7) 6,7-Dimethyl-8-(D-ribityl)lumazine => Riboflavin. 2 6,7-Dimethyl-8-(D-ribityl)lumazine <=> Riboflavin + 5-Amino-6-(1-D-ribitylamino)uracil (R00066, EC 2.5.1.9). Catalysed by riboflavin synthase: ribB (USA300HOU_1759).
(8) Riboflavin => FMN. ATP + Riboflavin <=> ADP + FMN (R00549, EC 2.7.1.26). Catalysed by riboflavin kinase / FMN adenylyltransferase: ribC (USA300HOU_1204).
(9) FMN => FAD. ATP + FMN <=> Diphosphate + FAD (R00161, EC 2.7.7.2). Catalysed by riboflavin kinase / FMN adenylyltransferase: ribC.

## Reaction sequence 2
(1) Chorismate <=> Isochorismate (R01717, EC 5.4.4.2). Catalysed by menaquinone-specific isochorismate synthase: menF (USA300HOU_0990).
(2) Isochorismate => 2-Succinyl-5-enolpyruvyl-6-hydroxy-3-cyclohexene-1-carboxylate. Isochorismate + 2-Oxoglutarate <=> 2-Succinyl-5-enolpyruvyl-6-hydroxy-3-cyclohexene-1-carboxylate + CO2 (R08165, EC 2.2.1.9). Catalysed by 2-succinyl-5-enolpyruvyl-6-hydroxy-3-cyclohexene-1-carboxylate synthase: menD (USA300HOU_0991).
(3) 2-Succinyl-5-enolpyruvyl-6-hydroxy-3-cyclohexene-1-carboxylate => (1R,6R)-6-Hydroxy-2-succinylcyclohexa-2,4-diene-1-carboxylate. 2-Succinyl-5-enolpyruvyl-6-hydroxy-3-cyclohexene-1-carboxylate <=> (1R,6R)-6-Hydroxy-2-succinylcyclohexa-2,4-diene-1-carboxylate + Pyruvate (R08166, EC 4.2.99.20). Catalysed by 2-succinyl-6-hydroxy-2,4-cyclohexadiene-1-carboxylate synthase: USA300HOU_0992.
(4) (1R,6R)-6-Hydroxy-2-succinylcyclohexa-2,4-diene-1-carboxylate => 2-Succinylbenzoate. 2-Succinylbenzoate + H2O <=> (1R,6R)-6-Hydroxy-2-succinylcyclohexa-2,4-diene-1-carboxylate (R04031, EC 4.2.1.113). Catalysed by o-succinylbenzoate synthase: USA300HOU_1783.
(5) 2-Succinylbenzoate => 2-Succinylbenzoyl-CoA. ATP + 2-Succinylbenzoate + CoA <=> AMP + Diphosphate + 2-Succinylbenzoyl-CoA (R04030, EC 6.2.1.26). Catalysed by o-succinylbenzoate---CoA ligase: USA300HOU_1784.
(6) 2-Succinylbenzoyl-CoA => 1,4-Dihydroxy-2-naphthoyl-CoA. 2-Succinylbenzoyl-CoA <=> 1,4-Dihydroxy-2-naphthoyl-CoA + H2O (R07263, EC 4.1.3.36). Catalysed by naphthoate synthase: menB (USA300HOU_0993).
(7) 1,4-Dihydroxy-2-naphthoyl-CoA => 1,4-Dihydroxy-2-naphthoate. 1,4-Dihydroxy-2-naphthoyl-CoA + H2O <=> 1,4-Dihydroxy-2-naphthoate + CoA (R07262, EC 3.1.2.28). Catalysed by 1,4-dihydroxy-2-naphthoyl-CoA hydrolase: USA300HOU_0904.
(8) 1,4-Dihydroxy-2-naphthoate + all-trans-Polyprenyl diphosphate => Demethylmenaquinol. all-trans-Polyprenyl diphosphate + 1,4-Dihydroxy-2-naphthoate <=> Demethylmenaquinol + Diphosphate + CO2 (R10757, EC 2.5.1.74). Catalysed by 1,4-dihydroxy-2-naphthoate polyprenyltransferase: menA (USA300HOU_0989).
(9) Demethylmenaquinol => Menaquinol. Demethylmenaquinol + S-Adenosyl-L-methionine <=> Menaquinol + S-Adenosyl-L-homocysteine (R09736, EC 2.1.1.163). Catalysed by demethylmenaquinone methyltransferase / 2-methoxy-6-polyprenyl-1,4-benzoquinol methylase: USA300HOU_1408.

## Reaction sequence 3
(1) L-Glutamyl-tRNA(Glu) => (S)-4-Amino-5-oxopentanoate. L-Glutamyl-tRNA(Glu) + NADPH + H+ <=> (S)-4-Amino-5-oxopentanoate + tRNA(Glu) + NADP+ (R04109, EC 1.2.1.70). Catalysed by glutamyl-tRNA reductase: hemA (USA300HOU_1664).
(2) (S)-4-Amino-5-oxopentanoate => 5-Aminolevulinate. 5-Aminolevulinate <=> (S)-4-Amino-5-oxopentanoate (R02272, EC 5.4.3.8). Catalysed by glutamate-1-semialdehyde 2,1-aminomutase: hemL (USA300HOU_1659), hemL2 (USA300HOU_1859).
(3) 5-Aminolevulinate => Porphobilinogen. 2 5-Aminolevulinate <=> Porphobilinogen + 2 H2O (R00036, EC 4.2.1.24). Catalysed by porphobilinogen synthase: hemB (USA300HOU_1660).
(4) Porphobilinogen => Hydroxymethylbilane. 4 Porphobilinogen + H2O <=> Hydroxymethylbilane + 4 Ammonia (R00084, EC 2.5.1.61). Catalysed by hydroxymethylbilane synthase: hemC (USA300HOU_1662).
(5) Hydroxymethylbilane => Uroporphyrinogen III. Hydroxymethylbilane <=> Uroporphyrinogen III + H2O (R03165, EC 4.2.1.75). Catalysed by uroporphyrinogen-III synthase: hemD (USA300HOU_1661).
(6) Uroporphyrinogen III => Coproporphyrinogen III. Uroporphyrinogen III <=> Coproporphyrinogen III + 4 CO2 (R03197, EC 4.1.1.37). Catalysed by uroporphyrinogen decarboxylase: hemE (USA300HOU_1825).
(7) Coproporphyrinogen III => Coproporphyrin III. Coproporphyrinogen III + 3 Oxygen <=> Coproporphyrin III + 3 Hydrogen peroxide (R04178, EC 1.3.3.15). Catalysed by protoporphyrinogen/coproporphyrinogen III oxidase: hemG (USA300HOU_1823).
(8) Coproporphyrin III => Fe-coproporphyrin III. Fe-coproporphyrin III + 2 H+ <=> Coproporphyrin III + Fe2+ (R11329, EC 4.99.1.9). Catalysed by protoporphyrin/coproporphyrin ferrochelatase: hemH (USA300HOU_1824).
(9) Fe-coproporphyrin III => Heme. Fe-coproporphyrin III + 2 Hydrogen peroxide <=> Heme + 2 CO2 + 4 H2O (R11522, EC 1.3.98.5). Catalysed by hydrogen peroxide-dependent heme synthase: USA300HOU_0580.

## Reaction sequence 4
(1) UMP <=> UDP. ATP + UMP <=> ADP + UDP (R00158, EC 2.7.4.22). Catalysed by uridylate kinase: USA300HOU_1191.
(2) UDP <=> UTP. ATP + UDP <=> ADP + UTP (R00156, EC 2.7.4.6). Catalysed by nucleoside-diphosphate kinase: ndk (USA300HOU_1406).
(3) UTP => CTP. ATP + UTP + Ammonia <=> ADP + Orthophosphate + CTP (R00571, EC 6.3.4.2). Catalysed by CTP synthase: pyrG (USA300HOU_2115). Alternatively: ATP + UTP + L-Glutamine + H2O <=> ADP + Orthophosphate + CTP + L-Glutamate (R00573, EC 6.3.4.2). Catalysed by CTP synthase: pyrG.
(4) CTP <=> CDP. ATP + CDP <=> ADP + CTP (R00570, EC 2.7.4.6). Catalysed by nucleoside-diphosphate kinase: ndk.

## Reaction sequence 5
(1) L-Valine <=> 3-Methyl-2-oxobutanoic acid. L-Valine + 2-Oxoglutarate <=> 3-Methyl-2-oxobutanoic acid + L-Glutamate (R01214, EC 2.6.1.42). Catalysed by branched-chain amino acid aminotransferase: ilvE (USA300HOU_0547).
(2) 3-Methyl-2-oxobutanoic acid => 2-Dehydropantoate. 5,10-Methylenetetrahydrofolate + 3-Methyl-2-oxobutanoic acid + H2O <=> Tetrahydrofolate + 2-Dehydropantoate (R01226, EC 2.1.2.11). Catalysed by 3-methyl-2-oxobutanoate hydroxymethyltransferase: panB (USA300HOU_2593).
(3) 2-Dehydropantoate => (R)-Pantoate. (R)-Pantoate + NADP+ <=> 2-Dehydropantoate + NADPH + H+ (R02472, EC 1.1.1.169). Catalysed by 2-dehydropantoate 2-reductase: panE1 (USA300HOU_2432), panE2 (USA300HOU_2594).
(4) New starting compound: L-Aspartate => beta-Alanine. L-Aspartate <=> beta-Alanine + CO2 (R00489, EC 4.1.1.11). Catalysed by aspartate 1-decarboxylase: panD (USA300HOU_2591).
(5) (R)-Pantoate + beta-Alanine => Pantothenate. ATP + (R)-Pantoate + beta-Alanine <=> AMP + Diphosphate + Pantothenate (R02473, EC 6.3.2.1). Catalysed by pantoate--beta-alanine ligase: panC (USA300HOU_2592).

## Reaction sequence 6
(1) Pantothenate => D-4'-Phosphopantothenate. ATP + Pantothenate <=> ADP + D-4'-Phosphopantothenate (R03018, EC 2.7.1.33). Catalysed by type II pantothenate kinase: coaA (USA300HOU_2119).
(2) D-4'-Phosphopantothenate => (R)-4'-Phosphopantothenoyl-L-cysteine. CTP + D-4'-Phosphopantothenate + L-Cysteine <=> CMP + Diphosphate + (R)-4'-Phosphopantothenoyl-L-cysteine (R04231, EC 6.3.2.5). Catalysed by phosphopantothenoylcysteine decarboxylase / phosphopantothenate---cysteine ligase: USA300HOU_1149.
(3) (R)-4'-Phosphopantothenoyl-L-cysteine => Pantetheine 4'-phosphate. (R)-4'-Phosphopantothenoyl-L-cysteine <=> Pantetheine 4'-phosphate + CO2 (R03269, EC 4.1.1.36). Catalysed by phosphopantothenoylcysteine decarboxylase / phosphopantothenate---cysteine ligase: USA300HOU_1149.
(4) Pantetheine 4'-phosphate => Dephospho-CoA. ATP + Pantetheine 4'-phosphate <=> Diphosphate + Dephospho-CoA (R03035, EC 2.7.7.3). Catalysed by pantetheine-phosphate adenylyltransferase: coaD (USA300HOU_1062).
(5) Dephospho-CoA => CoA. ATP + Dephospho-CoA <=> ADP + CoA (R00130, EC 2.7.1.24). Catalysed by dephospho-CoA kinase: coaE (USA300HOU_1675).

## Reaction sequence 7
(1) Pimeloyl-[acyl-carrier protein] => 8-Amino-7-oxononanoate. Pimeloyl-[acyl-carrier protein] + L-Alanine <=> 8-Amino-7-oxononanoate + Acyl-carrier protein + CO2 (R10124, EC 2.3.1.47). Catalysed by 8-amino-7-oxononanoate synthase: bioF (USA300HOU_2408).
(2) New starting compound: Pimeloyl-CoA => 8-Amino-7-oxononanoate. Pimeloyl-CoA + L-Alanine <=> 8-Amino-7-oxononanoate + CoA + CO2 (R03210, EC 2.3.1.47). Catalysed by 8-amino-7-oxononanoate synthase: bioF.
(3) 8-Amino-7-oxononanoate => 7,8-Diaminononanoate. S-Adenosyl-L-methionine + 8-Amino-7-oxononanoate <=> S-Adenosyl-4-methylthio-2-oxobutanoate + 7,8-Diaminononanoate (R03231, EC 2.6.1.62). Catalysed by adenosylmethionine---8-amino-7-oxononanoate aminotransferase: bioA (USA300HOU_2410).
(4) 7,8-Diaminononanoate => Dethiobiotin. ATP + 7,8-Diaminononanoate + CO2 <=> ADP + Orthophosphate + Dethiobiotin (R03182, EC 6.3.3.3). Catalysed by dethiobiotin synthetase: bioD (USA300HOU_2411).
(5) Dethiobiotin => Biotin. Dethiobiotin + Sulfur donor + 2 S-Adenosyl-L-methionine + 2 e- + 2 H+ <=> Biotin + 2 L-Methionine + 2 5'-Deoxyadenosine (R01078, EC 2.8.1.6). Catalysed by biotin synthase: bioB (USA300HOU_2409).

## Reaction sequence 8
(1) GTP => (8S)-3',8-Cyclo-7,8-dihydroguanosine 5'-triphosphate. GTP + S-Adenosyl-L-methionine + Reduced acceptor <=> (8S)-3',8-Cyclo-7,8-dihydroguanosine 5'-triphosphate + 5'-Deoxyadenosine + L-Methionine + Acceptor (R09394, EC 4.1.99.22). Catalysed by GTP 3',8-cyclase: moaA (USA300HOU_2250).
(2) (8S)-3',8-Cyclo-7,8-dihydroguanosine 5'-triphosphate => Precursor Z. (8S)-3',8-Cyclo-7,8-dihydroguanosine 5'-triphosphate + H2O <=> Precursor Z + Diphosphate (R11372, EC 4.6.1.17). Catalysed by cyclic pyranopterin monophosphate synthase: moaC (USA300HOU_2256).
(3) Precursor Z => Molybdopterin. Precursor Z + 2 Thiocarboxy-[sulfur-carrier protein] <=> Molybdopterin + 2 Sulfur-carrier protein (R09395, EC 2.8.1.12). Catalysed by molybdopterin synthase catalytic subunit: moaE (USA300HOU_2253).
(4) Molybdopterin => Adenylated molybdopterin. ATP + Molybdopterin <=> Diphosphate + Adenylated molybdopterin (R09726, EC 2.7.7.75). Catalysed by molybdopterin adenylyltransferase: moaB (USA300HOU_2257).
(5) Adenylated molybdopterin => Molybdoenzyme molybdenum cofactor. Adenylated molybdopterin + Molybdate <=> Molybdoenzyme molybdenum cofactor + AMP + H2O (R09735, EC 2.10.1.1). Catalysed by molybdopterin molybdotransferase: moeA (USA300HOU_2255).

## Reaction sequence 9
(1) IMP => N6-(1,2-Dicarboxyethyl)-AMP. GTP + IMP + L-Aspartate <=> GDP + Orthophosphate + N6-(1,2-Dicarboxyethyl)-AMP (R01135, EC 6.3.4.4). Catalysed by adenylosuccinate synthase: purA (USA300HOU_0017).
(2) N6-(1,2-Dicarboxyethyl)-AMP => AMP. N6-(1,2-Dicarboxyethyl)-AMP <=> Fumarate + AMP (R01083, EC 4.3.2.2). Catalysed by adenylosuccinate lyase: purB (USA300HOU_1909).
(3) AMP => ADP. ATP + AMP <=> 2 ADP (R00127, EC 2.7.4.3). Catalysed by adenylate kinase: adk (USA300HOU_2220).
(4) ADP => ATP. ATP + NDP <=> ADP + Nucleoside triphosphate (R00331, EC 2.7.4.6). Catalysed by nucleoside-diphosphate kinase: ndk.

## Reaction sequence 10
(1) Tetrahydrofolate => 5,10-Methylenetetrahydrofolate. 5,10-Methylenetetrahydrofolate + Glycine + H2O <=> Tetrahydrofolate + L-Serine (R00945, EC 2.1.2.1). Catalysed by glycine hydroxymethyltransferase: glyA (USA300HOU_2103).
(2) 5,10-Methylenetetrahydrofolate <=> 5,10-Methenyltetrahydrofolate. 5,10-Methylenetetrahydrofolate + NADP+ <=> 5,10-Methenyltetrahydrofolate + NADPH (R01220, EC 1.5.1.5). Catalysed by methylenetetrahydrofolate dehydrogenase (NADP+) / methenyltetrahydrofolate cyclohydrolase: folD (USA300HOU_1008).
(3) 5,10-Methenyltetrahydrofolate <=> 10-Formyltetrahydrofolate. 5,10-Methenyltetrahydrofolate + H2O <=> 10-Formyltetrahydrofolate + H+ (R01655, EC 3.5.4.9). Catalysed by methylenetetrahydrofolate dehydrogenase (NADP+) / methenyltetrahydrofolate cyclohydrolase: folD.
(4) 10-Formyltetrahydrofolate => Tetrahydrofolate. Tetrahydrofolate + Formate + ATP <=> ADP + Orthophosphate + 10-Formyltetrahydrofolate (R00943, EC 6.3.4.3). Catalysed by formate--tetrahydrofolate ligase: fhs (USA300HOU_1721).

## Reaction sequence 11
(1) Octanoyl-[acp] => [Glycine cleavage system H]-N6-octanoyl-L-lysine. Octanoyl-[acp] + Glycine cleavage system H <=> [Glycine cleavage system H]-N6-octanoyl-L-lysine + Acyl-carrier protein (R12428, EC 2.3.1.181). Catalysed by lipoyl(octanoyl) transferase: USA300HOU_1534.
(2) [Glycine cleavage system H]-N6-octanoyl-L-lysine => Dihydrolipoylprotein. [Glycine cleavage system H]-N6-octanoyl-L-lysine + [Fe-S] cluster scaffold protein carrying a [4Fe-4S]2+ cluster + 2 S-Adenosyl-L-methionine + 2 Reduced [2Fe-2S] ferredoxin + 8 H+ <=> Dihydrolipoylprotein + [Fe-S] cluster scaffold protein + 2 Hydrogen sulfide + 4 Fe2+ + 2 L-Methionine + 2 5'-Deoxyadenosine + 2 Oxidized [2Fe-2S] ferredoxin (R12424, EC 2.8.1.8). Catalysed by lipoyl synthase: lipA (USA300HOU_0885).
(3) Dihydrolipoylprotein => Enzyme N6-(dihydrolipoyl)lysine. Dihydrolipoylprotein + Lipoyl-carrier protein E2 <=> Glycine cleavage system H + Enzyme N6-(dihydrolipoyl)lysine (R12432, EC 2.3.1.204). Catalysed by lipoyl-[GcvH]:protein N-lipoyltransferase: lplA2 (USA300HOU_0582).

## Reaction sequence 12 (genes listed for only part of it)
(1) L-Glutamate => L-Glutamyl-tRNA(Glu). tRNA(Glu) + L-Glutamate + ATP <=> L-Glutamyl-tRNA(Glu) + Diphosphate + AMP (R05578, EC 6.1.1.24). Catalysed by nondiscriminating glutamyl-tRNA synthetase: gltX (USA300HOU_0521).
(2) L-Glutamyl-tRNA(Glu) => (S)-4-Amino-5-oxopentanoate. Reaction R04109 (hemA), as in step 1 of reaction sequence 3.
(3) (S)-4-Amino-5-oxopentanoate => 5-Aminolevulinate. Reaction R02272 (hemL, hemL2), as in step 2 of reaction sequence 3.
(4) 5-Aminolevulinate => Porphobilinogen. Reaction R00036 (hemB), as in step 3 of reaction sequence 3.
(5) Porphobilinogen => Hydroxymethylbilane. Reaction R00084 (hemC), as in step 4 of reaction sequence 3.
(6) Hydroxymethylbilane => Uroporphyrinogen III. Reaction R03165 (hemD), as in step 5 of reaction sequence 3.
(7) Uroporphyrinogen III => Coproporphyrinogen III. Reaction R03197 (hemE), as in step 6 of reaction sequence 3.
(8) Coproporphyrinogen III => Protoporphyrinogen IX. Reaction R03220 or R06895. No gene is listed for this step.
(9) Protoporphyrinogen IX => Protoporphyrin. Protoporphyrinogen IX + 3 Oxygen <=> Protoporphyrin + 3 Hydrogen peroxide (R03222, EC 1.3.3.4). Catalysed by protoporphyrinogen/coproporphyrinogen III oxidase: hemG.
(10) Protoporphyrin => Heme. Protoporphyrin + Fe2+ <=> Heme + 2 H+ (R00310, EC 4.98.1.1). Catalysed by protoporphyrin/coproporphyrin ferrochelatase: hemH.

## Reaction sequence 13 (genes listed for only part of it)
(1) Malonyl-[acyl-carrier protein] => Malonyl-[acp] methyl ester. Reaction R09543. No gene is listed for this step.
(2) Malonyl-[acp] methyl ester => 3-Ketoglutaryl-[acp] methyl ester. Malonyl-[acp] methyl ester + Malonyl-[acyl-carrier protein] <=> 3-Ketoglutaryl-[acp] methyl ester + CO2 + Acyl-carrier protein (R10115, EC 2.3.1.179). Catalysed by 3-oxoacyl-[acyl-carrier-protein] synthase II: fabH2 (USA300HOU_0942).
(3) 3-Ketoglutaryl-[acp] methyl ester => 3-Hydroxyglutaryl-[acp] methyl ester. 3-Ketoglutaryl-[acp] methyl ester + NADPH + H+ <=> 3-Hydroxyglutaryl-[acp] methyl ester + NADP+ (R10116, EC 1.1.1.100). Catalysed by 3-oxoacyl-[acyl-carrier protein] reductase: fabG (USA300HOU_1167), USA300HOU_1212.
(4) 3-Hydroxyglutaryl-[acp] methyl ester => Enoylglutaryl-[acp] methyl ester. 3-Hydroxyglutaryl-[acp] methyl ester <=> Enoylglutaryl-[acp] methyl ester + H2O (R10117, EC 4.2.1.59). Catalysed by 3-hydroxyacyl-[acyl-carrier-protein] dehydratase: fabZ (USA300HOU_2089).
(5) Enoylglutaryl-[acp] methyl ester => Glutaryl-[acp] methyl ester. Enoylglutaryl-[acp] methyl ester + NADPH + H+ <=> Glutaryl-[acp] methyl ester + NADP+ (R10118, EC 1.3.1.10). Catalysed by enoyl-[acyl-carrier protein] reductase I: fabI (USA300HOU_0969).
(6) Glutaryl-[acp] methyl ester => 3-Ketopimeloyl-[acp] methyl ester. Glutaryl-[acp] methyl ester + Malonyl-[acyl-carrier protein] <=> 3-Ketopimeloyl-[acp] methyl ester + CO2 + Acyl-carrier protein (R10119, EC 2.3.1.179). Catalysed by 3-oxoacyl-[acyl-carrier-protein] synthase II: fabH2.
(7) 3-Ketopimeloyl-[acp] methyl ester => 3-Hydroxypimeloyl-[acp] methyl ester. 3-Ketopimeloyl-[acp] methyl ester + NADPH + H+ <=> 3-Hydroxypimeloyl-[acp] methyl ester + NADP+ (R10120, EC 1.1.1.100). Catalysed by 3-oxoacyl-[acyl-carrier protein] reductase: fabG, USA300HOU_1212.
(8) 3-Hydroxypimeloyl-[acp] methyl ester => Enoylpimeloyl-[acp] methyl ester. 3-Hydroxypimeloyl-[acp] methyl ester <=> Enoylpimeloyl-[acp] methyl ester + H2O (R10121, EC 4.2.1.59). Catalysed by 3-hydroxyacyl-[acyl-carrier-protein] dehydratase: fabZ.
(9) Enoylpimeloyl-[acp] methyl ester => Pimeloyl-[acyl-carrier protein] methyl ester. Enoylpimeloyl-[acp] methyl ester + NADPH + H+ <=> Pimeloyl-[acyl-carrier protein] methyl ester + NADP+ (R10122, EC 1.3.1.10). Catalysed by enoyl-[acyl-carrier protein] reductase I: fabI.
(10) Pimeloyl-[acyl-carrier protein] methyl ester => Pimeloyl-[acyl-carrier protein]. Reaction R09725. No gene is listed for this step.

## Reaction sequence 14 (genes listed for only part of it)
(1) GTP => Formamidopyrimidine nucleoside triphosphate. GTP + H2O <=> Formamidopyrimidine nucleoside triphosphate (R00428, EC 3.5.4.16). Catalysed by GTP cyclohydrolase IB: USA300HOU_0560.
(2) Formamidopyrimidine nucleoside triphosphate => 2,5-Diaminopyrimidine nucleoside triphosphate. Formamidopyrimidine nucleoside triphosphate + H2O <=> 2,5-Diaminopyrimidine nucleoside triphosphate + Formate (R05046, EC 3.5.4.16). Catalysed by GTP cyclohydrolase IB: USA300HOU_0560.
(3) 2,5-Diaminopyrimidine nucleoside triphosphate <=> 2,5-Diamino-6-(5'-triphosphoryl-3',4'-trihydroxy-2'-oxopentyl)-amino-4-oxopyrimidine (R05048, EC 3.5.4.16). Catalysed by GTP cyclohydrolase IB: USA300HOU_0560.
(4) 2,5-Diamino-6-(5'-triphosphoryl-3',4'-trihydroxy-2'-oxopentyl)-amino-4-oxopyrimidine => 7,8-Dihydroneopterin 3'-triphosphate. 7,8-Dihydroneopterin 3'-triphosphate + H2O <=> 2,5-Diamino-6-(5'-triphosphoryl-3',4'-trihydroxy-2'-oxopentyl)-amino-4-oxopyrimidine (R04639, EC 3.5.4.16). Catalysed by GTP cyclohydrolase IB: USA300HOU_0560.
(5) 7,8-Dihydroneopterin 3'-triphosphate => Dihydroneopterin phosphate. Reaction R04638. No gene is listed for this step.
(6) Dihydroneopterin phosphate => 7,8-Dihydroneopterin. Reaction R04621. No gene is listed for this step.
Alternative to steps 5-6: 7,8-Dihydroneopterin 3'-triphosphate => 7,8-Dihydroneopterin. 7,8-Dihydroneopterin 3'-triphosphate + 3 H2O <=> 7,8-Dihydroneopterin + 3 Orthophosphate (R04620, EC 3.1.3.1). Catalysed by alkaline phosphatase: USA300HOU_2626.
(7) 7,8-Dihydroneopterin => 6-(Hydroxymethyl)-7,8-dihydropterin. 7,8-Dihydroneopterin <=> Glycolaldehyde + 6-(Hydroxymethyl)-7,8-dihydropterin (R03504, EC 4.1.2.25). Catalysed by 7,8-dihydroneopterin aldolase/epimerase/oxygenase: folB (USA300HOU_0509).
(8) 6-(Hydroxymethyl)-7,8-dihydropterin => 6-Hydroxymethyl-7,8-dihydropterin diphosphate. Reaction R03503. No gene is listed for this step.
(9) From the product of step 7: 6-(Hydroxymethyl)-7,8-dihydropterin => Dihydropteroate. 6-(Hydroxymethyl)-7,8-dihydropterin + 4-Aminobenzoate <=> Dihydropteroate + H2O (R03066, EC 2.5.1.15). Catalysed by dihydropteroate synthase: sul (USA300HOU_0508).
(10) From the product of step 8: 6-Hydroxymethyl-7,8-dihydropterin diphosphate => Dihydropteroate. 6-Hydroxymethyl-7,8-dihydropterin diphosphate + 4-Aminobenzoate <=> Diphosphate + Dihydropteroate (R03067, EC 2.5.1.15). Catalysed by dihydropteroate synthase: sul.
(11) Dihydropteroate => Dihydrofolate. ATP + Dihydropteroate + L-Glutamate <=> ADP + Orthophosphate + Dihydrofolate (R02237, EC 6.3.2.12, 6.3.2.17). Catalysed by dihydrofolate synthase / folylpolyglutamate synthase: folC (USA300HOU_1654).
(12) Dihydrofolate <=> Tetrahydrofolate. Tetrahydrofolate + NAD+ <=> Dihydrofolate + NADH + H+ (R00936, EC 1.5.1.3). Catalysed by dihydrofolate reductase: dfrB (USA300HOU_1363). Alternatively: Tetrahydrofolate + NADP+ <=> Dihydrofolate + NADPH + H+ (R00939, EC 1.5.1.3). Catalysed by dihydrofolate reductase: dfrB.

## Reaction sequence 15 (genes listed for only part of it)
(1) L-Glutamyl-tRNA(Glu) => (S)-4-Amino-5-oxopentanoate. Reaction R04109 (hemA), as in step 1 of reaction sequence 3.
(2) (S)-4-Amino-5-oxopentanoate => 5-Aminolevulinate. Reaction R02272 (hemL, hemL2), as in step 2 of reaction sequence 3.
(3) 5-Aminolevulinate => Porphobilinogen. Reaction R00036 (hemB), as in step 3 of reaction sequence 3.
(4) Porphobilinogen => Hydroxymethylbilane. Reaction R00084 (hemC), as in step 4 of reaction sequence 3.
(5) Hydroxymethylbilane => Uroporphyrinogen III. Reaction R03165 (hemD), as in step 5 of reaction sequence 3.
(6) Uroporphyrinogen III => Precorrin 2. 2 S-Adenosyl-L-methionine + Uroporphyrinogen III <=> 2 S-Adenosyl-L-homocysteine + Precorrin 2 (R03194, EC 2.1.1.107). Catalysed by uroporphyrin-III C-methyltransferase: hemX (USA300HOU_2380).
(7) Precorrin 2 => Sirohydrochlorin. Precorrin 2 + NAD+ <=> Sirohydrochlorin + NADH + H+ (R03947, EC 1.3.1.76). Catalysed by precorrin-2 dehydrogenase: cysG (USA300HOU_2617).
(8) Sirohydrochlorin => Siroheme. Reaction R02864. No gene is listed for this step.

## Reaction sequence 16
(1) L-Glutamine => Carbamoyl phosphate. 2 ATP + L-Glutamine + HCO3- + H2O <=> 2 ADP + Orthophosphate + L-Glutamate + Carbamoyl phosphate (R00575, EC 6.3.5.5). Catalysed by carbamoyl-phosphate synthase large subunit: carB (USA300HOU_1141); carbamoyl-phosphate synthase small subunit: carA (USA300HOU_1140).
(2) Carbamoyl phosphate => N-Carbamoyl-L-aspartate. Carbamoyl phosphate + L-Aspartate <=> Orthophosphate + N-Carbamoyl-L-aspartate (R01397, EC 2.1.3.2). Catalysed by aspartate carbamoyltransferase catalytic subunit: pyrB (USA300HOU_1138).
(3) N-Carbamoyl-L-aspartate => (S)-Dihydroorotate. (S)-Dihydroorotate + H2O <=> N-Carbamoyl-L-aspartate (R01993, EC 3.5.2.3). Catalysed by dihydroorotase: pyrC (USA300HOU_1139).
(4) (S)-Dihydroorotate => Orotate. (S)-Dihydroorotate + Fumarate <=> Orotate + Succinate (R01867, EC 1.3.98.1). Catalysed by dihydroorotate dehydrogenase (fumarate): pyrD (USA300HOU_2583).
(5) Orotate + 5-Phospho-alpha-D-ribose 1-diphosphate => Orotidine 5'-phosphate. Orotidine 5'-phosphate + Diphosphate <=> Orotate + 5-Phospho-alpha-D-ribose 1-diphosphate (R01870, EC 2.4.2.10). Catalysed by orotate phosphoribosyltransferase: pyrE (USA300HOU_1143).
(6) Orotidine 5'-phosphate => UMP. Orotidine 5'-phosphate <=> UMP + CO2 (R00965, EC 4.1.1.23). Catalysed by orotidine-5'-phosphate decarboxylase: pyrF (USA300HOU_1142).

## Further reactions
Adenylyl-[sulfur-carrier protein] => Thiocarboxy-[sulfur-carrier protein]. [Enzyme]-S-sulfanylcysteine + Adenylyl-[sulfur-carrier protein] + Reduced acceptor <=> AMP + Thiocarboxy-[sulfur-carrier protein] + [Enzyme]-cysteine + Acceptor (R07461, EC 2.8.1.4). Catalysed by tRNA uracil 4-sulfurtransferase: thiI (USA300HOU_1702).
2-Methoxy-6-all-trans-polyprenyl-1,4-benzoquinol => 5-Methoxy-2-methyl-3-(all-trans-polyprenyl)benzene-1,4-diol. S-Adenosyl-L-methionine + 2-Methoxy-6-all-trans-polyprenyl-1,4-benzoquinol <=> S-Adenosyl-L-homocysteine + 5-Methoxy-2-methyl-3-(all-trans-polyprenyl)benzene-1,4-diol (R09737, EC 2.1.1.201). Catalysed by demethylmenaquinone methyltransferase / 2-methoxy-6-polyprenyl-1,4-benzoquinol methylase: USA300HOU_1408.
Nicotinate D-ribonucleotide => Deamino-NAD+. ATP + Nicotinate D-ribonucleotide <=> Diphosphate + Deamino-NAD+ (R03005, EC 2.7.7.18). Catalysed by nicotinate-nucleotide adenylyltransferase: nadD (USA300HOU_1595).
Deamino-NAD+ => NAD+. ATP + Deamino-NAD+ + Ammonia <=> AMP + Diphosphate + NAD+ (R00189, EC 6.3.1.5). Catalysed by NAD+ synthase: nadE (USA300HOU_1914).
D-Fructose 6-phosphate => D-Mannose 6-phosphate. D-Mannose 6-phosphate <=> D-Fructose 6-phosphate (R00772, EC 5.3.1.8). Catalysed by mannose-6-phosphate isomerase: manA1 (USA300HOU_2132), manA2 (USA300HOU_2642).
D-Glucose 1-phosphate => UDP-glucose. UTP + D-Glucose 1-phosphate <=> Diphosphate + UDP-glucose (R00289, EC 2.7.7.9). Catalysed by UTP--glucose-1-phosphate uridylyltransferase: galU (USA300HOU_2489).
Thiamin monophosphate => Thiamine. Thiamin monophosphate + H2O <=> Thiamine + Orthophosphate (R02135, EC 3.1.3.1). Catalysed by alkaline phosphatase: USA300HOU_2626.
Thiamine => Thiamin diphosphate. ATP + Thiamine <=> AMP + Thiamin diphosphate (R00619, EC 2.7.6.2). Catalysed by thiamine pyrophosphokinase: yloS (USA300HOU_1160).
Pimelate => Pimeloyl-CoA. ATP + Pimelate + CoA <=> AMP + Diphosphate + Pimeloyl-CoA (R03209, EC 6.2.1.14). Catalysed by 6-carboxyhexanoate--CoA ligase: bioW (USA300HOU_2407).
3-Aminopropanal => beta-Alanine. 3-Aminopropanal + NAD+ + H2O <=> beta-Alanine + NADH + H+ (R00904, EC 1.2.1.3). Catalysed by aldehyde dehydrogenase (NAD+): aldH2 (USA300HOU_0181), aldA (USA300HOU_2110).
8-Amino-7-(carboxyamino)nonanoate => Dethiobiotin. 8-Amino-7-(carboxyamino)nonanoate + ATP <=> Dethiobiotin + ADP + Orthophosphate (R12934, EC 6.3.3.3). Catalysed by dethiobiotin synthetase: bioD.
[Lipoyl-carrier protein E2]-N6-octanoyl-L-lysine => Enzyme N6-(dihydrolipoyl)lysine. [Lipoyl-carrier protein E2]-N6-octanoyl-L-lysine + [Fe-S] cluster scaffold protein carrying a [4Fe-4S]2+ cluster + 2 S-Adenosyl-L-methionine + 2 Reduced [2Fe-2S] ferredoxin + 8 H+ <=> Enzyme N6-(dihydrolipoyl)lysine + [Fe-S] cluster scaffold protein + 2 Hydrogen sulfide + 4 Fe2+ + 2 L-Methionine + 2 5'-Deoxyadenosine + 2 Oxidized [2Fe-2S] ferredoxin (R12423, EC 2.8.1.8). Catalysed by lipoyl synthase: lipA.
D-Ribose 5-phosphate + D-Glyceraldehyde 3-phosphate + L-Glutamine => Pyridoxal phosphate. D-Ribose 5-phosphate + D-Glyceraldehyde 3-phosphate + L-Glutamine <=> Pyridoxal phosphate + L-Glutamate + 3 H2O + Orthophosphate (R10089, EC 4.3.3.6). Catalysed by pyridoxal 5'-phosphate synthase pdxS subunit: USA300HOU_0511; pyridoxal 5'-phosphate synthase pdxT subunit: USA300HOU_0512.
Chorismate => 4-Amino-4-deoxychorismate. Chorismate + L-Glutamine <=> 4-Amino-4-deoxychorismate + L-Glutamate (R01716, EC 2.6.1.85). Catalysed by para-aminobenzoate synthetase component II: pabA (USA300HOU_0736); para-aminobenzoate synthetase component I: pabB (USA300HOU_0737).
4-Amino-4-deoxychorismate => 4-Aminobenzoate. 4-Amino-4-deoxychorismate <=> 4-Aminobenzoate + Pyruvate (R05553, EC 4.1.3.38). Catalysed by 4-amino-4-deoxychorismate lyase: pabC (USA300HOU_0738).
Heme => Heme O. Heme + H2O + trans,trans-Farnesyl diphosphate <=> Heme O + Diphosphate (R07411, EC 2.5.1.141). Catalysed by heme o synthase: ctaB (USA300HOU_1054).
Heme O => Heme A. Heme O + H2O + 2 Acceptor <=> Heme A + 2 Reduced acceptor (R07412, EC 1.17.99.9). Catalysed by heme a synthase: ctaA (USA300HOU_1053).
GTP => 7,8-Dihydroneopterin 3'-triphosphate. GTP + H2O <=> 7,8-Dihydroneopterin 3'-triphosphate + Formate (R00424, EC 3.5.4.16). Catalysed by GTP cyclohydrolase IB: USA300HOU_0560.
7,8-Dihydroneopterin 3'-triphosphate => 6-Pyruvoyltetrahydropterin. 7,8-Dihydroneopterin 3'-triphosphate <=> 6-Pyruvoyltetrahydropterin + Triphosphate (R04286, EC 4.2.3.12). Catalysed by 6-pyruvoyltetrahydropterin/6-carboxytetrahydropterin synthase: USA300HOU_0734.
NAD+ => NADP+. ATP + NAD+ <=> ADP + NADP+ (R00104, EC 2.7.1.23). Catalysed by NAD+ kinase: ppnK (USA300HOU_0964).
Dihydrofolate <=> Folate. Dihydrofolate + NAD+ <=> Folate + NADH + H+ (R02235, EC 1.5.1.3). Catalysed by dihydrofolate reductase: dfrB.
Folate => Tetrahydrofolate. Tetrahydrofolate + 2 NAD+ <=> Folate + 2 NADH + 2 H+ (R00937, EC 1.5.1.3). Catalysed by dihydrofolate reductase: dfrB.
Tetrahydrofolate <=> THF-L-glutamate. ATP + Tetrahydrofolate + L-Glutamate <=> ADP + Orthophosphate + THF-L-glutamate (R00942, EC 6.3.2.17). Catalysed by dihydrofolate synthase / folylpolyglutamate synthase: folC.
Folate => Tetrahydrofolate. Tetrahydrofolate + 2 NADP+ <=> Folate + 2 NADPH + 2 H+ (R00940, EC 1.5.1.3). Catalysed by dihydrofolate reductase: dfrB.
Dihydrofolate <=> Folate. Dihydrofolate + NADP+ <=> Folate + NADPH + H+ (R02236, EC 1.5.1.3). Catalysed by dihydrofolate reductase: dfrB.
Enzyme N6-(dihydrolipoyl)lysine <=> Enzyme N6-(lipoyl)lysine. Enzyme N6-(dihydrolipoyl)lysine + NAD+ <=> Enzyme N6-(lipoyl)lysine + NADH + H+ (R07618, EC 1.8.1.4). Catalysed by dihydrolipoyl dehydrogenase: pdhD (USA300HOU_1039), lpdA (USA300HOU_1520).
Pyridoxal <=> Pyridoxal phosphate. ATP + Pyridoxal <=> ADP + Pyridoxal phosphate (R00174, EC 2.7.1.35). Catalysed by pyridoxine kinase: thiD (USA300HOU_0573).
L-Methionine => S-Adenosyl-L-methionine. Orthophosphate + Diphosphate + S-Adenosyl-L-methionine <=> ATP + L-Methionine + H2O (R00177, EC 2.5.1.6). Catalysed by S-adenosylmethionine synthetase: metK (USA300HOU_1777).
Nicotinate => Nicotinate D-ribonucleotide. Nicotinate D-ribonucleotide + Diphosphate + ADP + Orthophosphate <=> Nicotinate + 5-Phospho-alpha-D-ribose 1-diphosphate + ATP + H2O + H+ (R01724, EC 6.3.4.21). Catalysed by nicotinate phosphoribosyltransferase: USA300HOU_1915.
Pyridoxine <=> Pyridoxine phosphate. ATP + Pyridoxine <=> ADP + Pyridoxine phosphate (R01909, EC 2.7.1.35). Catalysed by pyridoxine kinase: thiD.
L-Cysteine => [Enzyme]-S-sulfanylcysteine. [Enzyme]-cysteine + L-Cysteine <=> [Enzyme]-S-sulfanylcysteine + L-Alanine (R07460, EC 2.8.1.7). Catalysed by cysteine desulfurase: csd1 (USA300HOU_1622), csd2 (USA300HOU_1703).
Octanoic acid => [Lipoyl-carrier protein E2]-N6-octanoyl-L-lysine. ATP + Octanoic acid + Lipoyl-carrier protein E2 <=> [Lipoyl-carrier protein E2]-N6-octanoyl-L-lysine + AMP + Diphosphate (R12429, EC 6.3.1.20). Catalysed by lipoate---protein ligase: lplA1 (USA300HOU_0348).
7,8-Dihydrobiopterin => Tetrahydrobiopterin. Tetrahydrobiopterin + NADP+ <=> 7,8-Dihydrobiopterin + NADPH + H+ (R11765, EC 1.5.1.3). Catalysed by dihydrofolate reductase: dfrB.
THF-polyglutamate <=> THF-polyglutamate. ATP + THF-polyglutamate(n) + L-Glutamate <=> ADP + Orthophosphate + THF-polyglutamate(n+1) (R04241, EC 6.3.2.17). Catalysed by dihydrofolate synthase / folylpolyglutamate synthase: folC.

The pathway described above: Biosynthesis of cofactors - Staphylococcus aureus subsp. aureus USA300_TCH1516 (CA-MRSA)
KEGG pathway sax01240
Class: Pathway map

## Modules complete in this genome
Riboflavin biosynthesis, plants and bacteria, GTP => riboflavin/FMN/FAD (M00125)
Adenine ribonucleotide biosynthesis, IMP => ADP,ATP (M00049)
Pyrimidine ribonucleotide biosynthesis, UMP => UDP/UTP,CDP/CTP (M00052)
C1-unit interconversion, prokaryotes (M00140)
Menaquinone biosynthesis, chorismate (+ polyprenyl-PP) => menaquinol (M00116)
Pantothenate biosynthesis, valine/L-aspartate => pantothenate (M00119)
Coenzyme A biosynthesis, pantothenate => CoA (M00120)
Biotin biosynthesis, pimeloyl-ACP/CoA => biotin (M00123)
Biotin biosynthesis, BioW pathway, pimelate => pimeloyl-CoA => biotin (M00577)
Lipoic acid biosynthesis, animals and bacteria, octanoyl-ACP => dihydrolipoyl-H => dihydrolipoyl-E2 (M00883)
Molybdenum cofactor biosynthesis, GTP => molybdenum cofactor (M00880)
Heme biosynthesis, bacteria, glutamyl-tRNA => coproporphyrin III => heme (M00926)
Pyridoxal phosphate biosynthesis, R5P + glyceraldehyde-3P + glutamine => pyridoxal-P (M00916)
